Path2Models BMID000000142216: Lipopolysaccharide biosynthesis
Organism: Streptomyces davawensis JCM 4913
1 reaction and 1 gene.
The model assigns no subsystems; reactions are grouped by the KEGG pathway of their KEGG reaction, so a group may be only a fragment of its pathway. Arrows are two-way because the pipeline did not curate directions.

reaction | equation | compartment | EC | gene rule | PMID
MNXR37169_i: R05146 | (KDO)2-(lauroyl)-lipid IVA + holo-[acyl-carrier protein] <-> a dodecanoyl-[acp] + (KDO)2-lipid IVA | intracellular | 2.3.1.- | BN159_7063 | -